guanosine nucleotides degradation III in Phytophthora infestans
Subsystem of phaeogem Phytophthora infestans, a genome-scale metabolic model of Phytophthora infestans. It holds 4 reactions and 20 genes.

- GMP + H2O => guanosine + phosphate in the cytosol. 5'-nucleotidase, encoded by (PITG_03596T0 and PITG_03627T0) or (PITG_17378T0) or (PITG_07911T0 and PITG_07904T0) or (PITG_20326T0) or (PITG_13491T0 and PITG_06352T0) or (PITG_13757T0) or (PITG_13347T0) or (PITG_05907T0).
- guanosine + phosphate <=> guanine + α-D-ribose-1-phosphate in the cytosol. guanosine:orthophosphate ribosyltransferase, encoded by PITG_16203T0 and PITG_17711T0.
- H+ + H2O + guanine => ammonium + xanthine in the cytosol. Guanine aminohydrolase, encoded by (PITG_05263T0) or (PITG_14888T0) or (PITG_07820T0) or (PITG_00577T0) or (PITG_00578T0).
- xanthine + NAD+ + H2O <=> urate + NADH + H+ in the cytosol. xanthine:NAD+ oxidoreductase, encoded by (PITG_02284T0) or (PITG_08059T0).

Genes: PITG_05263T0, PITG_14888T0, PITG_07820T0, PITG_00577T0, PITG_00578T0, PITG_03596T0, PITG_03627T0, PITG_17378T0, PITG_07911T0, PITG_07904T0, PITG_20326T0, PITG_13491T0, PITG_06352T0, PITG_13757T0, PITG_13347T0, PITG_05907T0, PITG_16203T0, PITG_17711T0, PITG_02284T0, PITG_08059T0